Aminotransferases:Aromatic Pathway and More, A work in progress|Histidine Biosynthesis|Homogentisate pathway of aromatic compound degradation in an organism or community that the file does not name
Subsystem of AAA027M14Balanced (celawson87/reverseEcology), a genome-scale metabolic model of an organism or community that the file does not name. It holds 3 reactions and 1 gene.

reaction | equation | compartment | EC | gene rule | PMID
rxn00527: L-Tyrosine:2-oxoglutarate aminotransferase | 2-Oxoglutarate + L-Tyrosine <-> L-Glutamate + p-hydroxyphenylpyruvate | cytoplasm | 2.6.1.1, 2.6.1.1, 2.6.1.9, 2.6.1.5, 2.6.1.57, 2.6.1.9 | kb|g.236162.CDS.461 and unknown gene | -
rxn02320: 5-Amino-2-oxopentanoate:2-oxoglutarate aminotransferase | 2-Oxoglutarate + L-histidinol-phosphate <-> L-Glutamate + imidazole acetol-phosphate | cytoplasm | 2.6.1.9 | kb|g.236162.CDS.461 and unknown gene | -
rxn00493: L-Phenylalanine:2-oxoglutarate aminotransferase | 2-Oxoglutarate + L-Phenylalanine <-> L-Glutamate + Phenylpyruvate | cytoplasm | 2.6.1.1, 2.6.1.1, 2.6.1.9, 2.6.1.5, 2.6.1.57, 2.6.1.58, 2.6.1.9 | kb|g.236162.CDS.461 and unknown gene | -